Exchange and demand reactions in Vibrio ezurae
Subsystem of 252583.6 (emmamglass/ProbioticsAndWomensHealth), a genome-scale metabolic model of Vibrio ezurae. It holds 47 reactions.

Boundary reactions, extracellular, both ways: Deoxycytidine; Mg; Na+; Ca2+; PAN; K+; L-Methionine; Phosphate; Citrulline; Sulfate; Citrate; BIOT; L-Tyrosine; Riboflavin; Co2+; L-Valine; L-Leucine; Deoxyguanosine; Adenosine; Mn2+; Folate; L-Proline; Pyridoxol; Cl-; Choline; L-Tryptophan; Thiamin; Fe2+; L-Histidine; Oxaloacetate; L-Phenylalanine; H+; H2O; L-Alanine; L-Arginine; L-Asparagine; L-Aspartate; L-Cysteine; L-Glutamine; L-Glutamate; Glycine; L-Isoleucine; L-Lysine; L-Serine; L-Threonine; D-Glucose.

Boundary reactions, cytosol, leaves the system: Biomass.